A KEGG organism pathway
Organism: Yersinia fenwicki NZRM 4767
Derived from the reference map by orthology, which does not show that the pathway is active here.
Only part of this genome's gene assignments is listed here.

## Reactions
* Acetaldehyde => Acetyl-CoA. Acetaldehyde + CoA + NAD+ <=> Acetyl-CoA + NADH + H+ (R00228, EC 1.2.1.10). Catalysed by acetaldehyde dehydrogenase / alcohol dehydrogenase: adhE (ACF3VQ_11170).
* 1-Hydroxymethylnaphthalene => 1-Naphthaldehyde. 1-Hydroxymethylnaphthalene + NAD+ <=> 1-Naphthaldehyde + NADH + H+ (R06917, EC 1.1.1.1). Catalysed by acetaldehyde dehydrogenase / alcohol dehydrogenase: adhE.
* (2-Naphthyl)methanol => 2-Naphthaldehyde. (2-Naphthyl)methanol + NAD+ <=> 2-Naphthaldehyde + NADH + H+ (R06927, EC 1.1.1.1). Catalysed by acetaldehyde dehydrogenase / alcohol dehydrogenase: adhE.

The pathway described above: Degradation of aromatic compounds - Yersinia fenwicki NZRM 4767
KEGG pathway yfe01220
Class: Pathway map

Microorganisms are known to be capable of degrading diverse chemical substances including man-made chemicals in the environment that are mostly aromatic compounds. This diagram illustrates combination patterns of reaction modules for biodegradation of aromatic compounds, consisting of three main types of ring dihydroxylation modules, followed by meta- or ortho-cleavage modules, together with an optional preprocessing module for converting methyl group to carboxyl group on the aromatic ring.
